Path2Models BMID000000141682: genome-scale metabolic model of Leptospira biflexa serovar Patoc (strain Patoc 1 / Ames)
Generated automatically from KEGG and MetaCyc with the SuBliMinaL Toolbox for the Path2Models project (PMID 24180668). The file also holds 939 placeholder transport steps without genes, one for each metabolite, which are not listed.

The model has 831 reactions, 1820 metabolites and 497 genes. Metabolites by compartment: intracellular 894, extracellular 893, biomass 33.
The model assigns no subsystems; reactions are grouped by the KEGG pathway of their KEGG reaction, so a group may be only a fragment of its pathway. Arrows are two-way because the pipeline did not curate directions.

Subsystems (reactions, genes):
- Purine metabolism: 68, 53
- Glycolysis / Gluconeogenesis: 39, 30
- Pyrimidine metabolism: 39, 31
- Pyruvate metabolism: 31, 38
- Arginine and proline metabolism: 30, 20
- Cysteine and methionine metabolism: 30, 23
- Phenylalanine, tyrosine and tryptophan biosynthesis: 29, 20
- Citrate cycle (TCA cycle): 25, 26
- Glycine, serine and threonine metabolism: 25, 24
- Fatty acid biosynthesis: 25, 11
- Valine, leucine and isoleucine biosynthesis: 25, 17
- Amino sugar and nucleotide sugar metabolism: 24, 22
- Aminoacyl-tRNA biosynthesis: 24, 26
- Carbon fixation pathways in prokaryotes: 23, 40
- Valine, leucine and isoleucine degradation: 22, 26
- Alanine, aspartate and glutamate metabolism: 22, 18
- Porphyrin and chlorophyll metabolism: 21, 21
- Methane metabolism: 20, 23
- Folate biosynthesis: 20, 14
- Galactose metabolism: 19, 11
- Fatty acid degradation: 19, 15
- Nitrogen metabolism: 19, 13
- Carbon fixation in photosynthetic organisms: 18, 14
- Glyoxylate and dicarboxylate metabolism: 18, 23
- One carbon pool by folate: 18, 12
- Pantothenate and CoA biosynthesis: 17, 17
- Terpenoid backbone biosynthesis: 16, 14
- Butanoate metabolism: 15, 26
- Pentose phosphate pathway: 14, 12
- Fatty acid elongation: 14, 12
- Tyrosine metabolism: 14, 7
- Peptidoglycan biosynthesis: 14, 11
- Fructose and mannose metabolism: 13, 11
- Starch and sucrose metabolism: 13, 12
- Reactions with no subsystem: 13, 30
- Lysine biosynthesis: 13, 11
- Histidine metabolism: 13, 14
- Lipopolysaccharide biosynthesis: 13, 12
- Nicotinate and nicotinamide metabolism: 13, 10
- Glutathione metabolism: 12, 15
- Propanoate metabolism: 11, 16
- Tryptophan metabolism: 11, 10
- Ubiquinone and other terpenoid-quinone biosynthesis: 11, 7
- Glycerophospholipid metabolism: 11, 16
- Biotin metabolism: 11, 11
- Sulfur metabolism: 10, 10
- Phenylalanine metabolism: 10, 7
- Thiamine metabolism: 10, 9
- beta-Alanine metabolism: 9, 9
- Glycerolipid metabolism: 9, 9
- Riboflavin metabolism: 9, 5
- Vitamin B6 metabolism: 9, 5
- Biosynthesis of unsaturated fatty acids: 8, 12
- Lysine degradation: 7, 14
- Selenocompound metabolism: 7, 6
- Chloroalkane and chloroalkene degradation: 7, 4
- C5-Branched dibasic acid metabolism: 6, 12
- D-Glutamine and D-glutamate metabolism: 6, 7
- Lipoic acid metabolism: 6, 3
- Pentose and glucuronate interconversions: 5, 5
- Aminobenzoate degradation: 5, 5
- Inositol phosphate metabolism: 4, 4
- Streptomycin biosynthesis: 4, 7
- Dioxin degradation: 4, 1
- Ascorbate and aldarate metabolism: 3, 2
- Benzoate degradation: 3, 7
- Cyanoamino acid metabolism: 3, 4
- Glucosinolate biosynthesis: 3, 2
- Penicillin and cephalosporin biosynthesis: 3, 3
- Isoquinoline alkaloid biosynthesis: 3, 3
- Arachidonic acid metabolism: 3, 4
- Polycyclic aromatic hydrocarbon degradation: 3, 1
- Nitrotoluene degradation: 3, 1
- Limonene and pinene degradation: 3, 2
- Phenylpropanoid biosynthesis: 3, 1
- Synthesis and degradation of ketone bodies: 2, 5
- Geraniol degradation: 2, 2
- Novobiocin biosynthesis: 2, 3
- Tropane, piperidine and pyridine alkaloid biosynthesis: 2, 2
- D-Alanine metabolism: 2, 3
- Polyketide sugar unit biosynthesis: 2, 3
- Naphthalene degradation: 2, 2
- Retinol metabolism: 2, 1
- Caprolactam degradation: 1, 1
- Chlorocyclohexane and chlorobenzene degradation: 1, 1
- Benzoxazinoid biosynthesis: 1, 1
- Butirosin and neomycin biosynthesis: 1, 1
- Biosynthesis of vancomycin group antibiotics: 1, 2
- Toluene degradation: 1, 1
- Carotenoid biosynthesis: 1, 1
- Ether lipid metabolism: 1, 1
- Zeatin biosynthesis: 1, 1
- N-Glycan biosynthesis: 1, 1
- Ethylbenzene degradation: 1, 1
- Taurine and hypotaurine metabolism: 1, 3
- Biosynthesis of ansamycins: 1, 2
- Xylene degradation: 1, 1

Biomass reaction BIOMASS_REACTION: glycine + L-tyrosine zwitterion + L-aspartate(1-) + L-lysinium(1+) + L-threonine zwitterion + L-isoleucine zwitterion + L-leucine zwitterion + L-valine zwitterion + L-argininium(1+) + L-asparagine zwitterion + glutamate(1-) + L-glutamine zwitterion + L-proline + L-histidine zwitterion + L-alanine zwitterion + L-serine + L-cysteine zwitterion + L-methionine zwitterion + L-phenylalanine + L-tryptophan zwitterion + AMP + GMP(3-) + CMP + UMP(2-) + dAMP + dGMP(2-) + dCMP(2-) + dTMP + glycogen + ATP => ADP + phosphate + biomass